Heme degradation in Homo sapiens
Subsystem of Generic genome-scale metabolic model of Homo sapiens (QuantitativeBiology/ai-hackathon-humangem), a genome-scale metabolic model of Homo sapiens. It holds 3 reactions and 3 genes.

reaction | equation | compartment | EC | gene rule | PMID
MAR01450: Heme Oxygenase 1 | 5 H+ + heme + 3 NADPH + 3 O2 => biliverdin + CO + Fe2+ + 3 H2O + 3 NADP+ | cytosol | 1.14.14.18 | HMOX1 or HMOX2 | 16356137
MAR07813: Bilirubin Di-Glucuronide Production | bilirubin-monoglucuronoside + UDP-glucuronate => bilirubin-bisglucuronoside + UDP | endoplasmic reticulum | 2.4.1.17 | UGT1A8 | 6806320, 19880533
MAR11321: UDP-Glucuronosyltransferase 1-10 Precursor, Cytosol | bilirubin + UDP-glucuronate <=> bilirubin-monoglucuronoside + UDP | cytosol | - | - | 21749716